One subsystem of AGORA2 Escherichia coli BCE001 MS16, a genome-scale metabolic model of Escherichia coli BCE001 MS16, version 2.01: 6 reactions and 9 genes.

1. 4 hydroxybenzoate carboxy lyase phenol forming
   4-hydroxybenzoate + H+ ⇌ CO2 + Phenol  (cytosol)
   Genes: ECBCE001MS16_RS23035

2. 4-Nitrophenyl phosphate phosphohydrolase, EC 3.1.3.1, 3.1.3.2, 3.1.3.41
   4-nitrophenyl phosphate(2-) + H2O → H+ + phosphate + 4-Hydroxynitrobenzene, p-Nitrophenol  (cytosol)
   Genes: (WP_000814412.1 or ECBCE001MS16_RS01195) or (WP_000985541.1 or WP_000114234.1)

3. ATP:anthranilate N-adenylyltransferase
   anthranilate + ATP ⇌ N-Adenylylanthranilate + Diphosphate  (cytosol)
   Genes: ECBCE001MS16_RS00240

4. 4-aminobenzoate,NADPH:oxygen oxidoreductase (1-hydroxylating, decarboxylating)
   4-Aminobenzoate + 2 H+ + NADPH + O2 → 4-Aminophenol + CO2 + H2O + NADP+  (cytosol)
   Genes: WP_001175457.1 or ECBCE001MS16_RS23890

5. 4-aminobenzoate,NADH:oxygen oxidoreductase (1-hydroxylating, decarboxylating)
   4-Aminobenzoate + 2 H+ + NADH + O2 → 4-Aminophenol + CO2 + H2O + NAD+  (cytosol)
   Genes: ECBCE001MS16_RS23890 or WP_001175457.1

6. Acylamide aminohydrolase, EC 3.5.1.4
   Benzamide + H2O → benzoate + Ammonium  (cytosol)
   Genes: ECBCE001MS16_RS02390

Subsystem: Aminobenzoate degradation